filtered-Reactions.tbl (DriesClose/Validation-PaRMMoSaHN): pyruvate fermentation to ethanol II
Organism: an organism or community that the file does not name
17 reactions and 8 genes.

- NAD + Ethanol ⇌ H+ + NADH + Acetaldehyde in the cytosol. Ethanol:NAD+ oxidoreductase (EC 1.1.1.1), encoded by BPNJPA_00800.
- NAD + Glycerol ⇌ H+ + NADH + D-Glyceraldehyde in the cytosol. Glycerol:NAD+ oxidoreductase (EC 1.1.1.1), encoded by BPNJPA_00280 or BPNJPA_00800 or BPNJPA_09320 or BPNJPA_12300.
- NAD + Retinol ⇌ H+ + NADH + Retinal in the cytosol. Retinol:NAD+ oxidoreductase (EC 1.1.1.1), encoded by BPNJPA_00800.
- H+ + NADH + Propanal ⇌ NAD + Optal in the cytosol. Propane-1,3-diol:NAD+ 1-oxidoreductase (EC 1.1.1.1), encoded by BPNJPA_00800 or BPNJPA_01710 or BPNJPA_01715 or BPNJPA_07535 or BPNJPA_14555.
- NAD + 2-phenylethanol ⇌ H+ + NADH + alpha-Tolualdehyde in the cytosol. Phenylethylalcohol:NAD+ oxidoreductase (EC 1.1.1.1), encoded by BPNJPA_00800.
- NAD + Tyrosol ⇌ H+ + NADH + 4-Hydroxyphenylacetaldehyde in the cytosol. 4-Hydroxyphenylethanol:NAD+ oxidoreductase (EC 1.1.1.1), encoded by BPNJPA_00800.
- NAD + 5beta-Cholestane-3alpha,7alpha,26-triol ⇌ H+ + NADH + 3alpha,7alpha-Dihydroxy-5beta-cholestan-26-al in the cytosol. rxn03282 (EC 1.1.1.1), encoded by BPNJPA_00800.
- NAD + 3,4-Dihydroxyphenylethyleneglycol ⇌ H+ + NADH + 3,4-Dihydroxymandelaldehyde in the cytosol. 3,4-Dihydroxyphenylethyleneglycol:NAD+ oxidoreductase (EC 1.1.1.1), encoded by BPNJPA_00800.
- NAD + Isoamyl alcohol ⇌ H+ + NADH + 3-Methylbutanal in the cytosol. 3-Methylbutanol:NAD(P) oxidoreductase (EC 1.1.1.1), encoded by BPNJPA_00800.
- NAD + 1-Naphthalenemethanol ⇌ H+ + NADH + 1-Naphthaldehyde in the cytosol. 1-hydroxymethylnaphthalene:NAD+ oxidoreductase (EC 1.1.1.1), encoded by BPNJPA_00800.
- NAD + (2-Naphthyl)methanol ⇌ H+ + NADH + 2-Naphthaldehyde in the cytosol. (2-naphthyl)methanol:NAD+ oxidoreductase (EC 1.1.1.1), encoded by BPNJPA_00800.
- H+ + NADH + Chloral hydrate → H2O + NAD + Trichloroethanol in the cytosol. Trichloroethanol:NAD+ oxidoreductase (EC 1.1.1.1), encoded by BPNJPA_00800.
- H+ + NADH + Aldophosphamide ⇌ NAD + Alcophosphamide in the cytosol. alcophosphamide:NAD+ oxidoreductase (EC 1.1.1.1), encoded by BPNJPA_00800.
- NAD + 2-Phenyl-1,3-propanediol monocarbamate ⇌ H+ + NADH + 3-Carbamoyl-2-phenylpropionaldehyde in the cytosol. 2-phenyl-1,3-propanediol monocarbamate:NAD+ oxidoreductase (EC 1.1.1.1), encoded by BPNJPA_00800.
- NAD + 4-Hydroxy-5-phenyltetrahydro-1,3-oxazin-2-one ⇌ H+ + NADH + 5-Phenyl-1,3-oxazinane-2,4-dione in the cytosol. 4-hydroxy-5-phenyltetrahydro-1,3-oxazin-2-one:NAD+ oxidoreductase (EC 1.1.1.1), encoded by BPNJPA_00800.
- NAD + trans-3-Chloro-2-propene-1-ol ⇌ H+ + NADH + 3-Chloroallyl aldehyde in the cytosol. trans-3-Chloro-2-propene-1-ol:NAD+ oxidoreductase (EC 1.1.1.1), encoded by BPNJPA_00800.
- NAD + cis-3-Chloro-2-propene-1-ol ⇌ H+ + NADH + cis-3-Chloroallyl aldehyde in the cytosol. cis-3-Chloro-2-propene-1-ol:NAD+ oxidoreductase (EC 1.1.1.1), encoded by BPNJPA_00800.